Reactions with no subsystem in an organism or community that the file does not name
Subsystem of Phyllobacterium_sp_MAG_01_testmultiplegenomes (TheMEMOLab/SalmonMicrobialGenomeAtlas_SMGA), a genome-scale metabolic model of an organism or community that the file does not name. It holds 15 reactions and 40 genes.

reaction | equation | compartment | EC | gene rule | PMID
ATPS4r: ATP synthase (four protons for one ATP) | ADP [cytosol] + 4 proton [extracellular space] + hydrogenphosphate [cytosol] <-> ATP [cytosol] + Water [cytosol] + 3 proton [cytosol] | several | 3.6.3.14 | Phyllobacterium_sp._MAG_01__testmultiplegenomes.RAST.CDS.575 | -
CYO1b: cytochrome-c oxidase (2 protons) | 2 Ferrocytochrome C + 2 proton + 0.5 O2 -> 2 Ferricytochrome c + Water | cytosol | - | Phyllobacterium_sp._MAG_01__testmultiplegenomes.RAST.CDS.2674 or (Phyllobacterium_sp._MAG_01__testmultiplegenomes.RAST.CDS.2673 or Phyllobacterium_sp._MAG_01__testmultiplegenomes.RAST.CDS.739) or Phyllobacterium_sp._MAG_01__testmultiplegenomes.RAST.CDS.3344 or Phyllobacterium_sp._MAG_01__testmultiplegenomes.RAST.CDS.3349 or Phyllobacterium_sp._MAG_01__testmultiplegenomes.RAST.CDS.2675 or Phyllobacterium_sp._MAG_01__testmultiplegenomes.RAST.CDS.2676 or Phyllobacterium_sp._MAG_01__testmultiplegenomes.RAST.CDS.3345 | -
CYOO3: cytochrome-c oxidase (H+/e- = 2) | 2 Ferrocytochrome C [cytosol] + 6 proton [cytosol] + 0.5 O2 [cytosol] -> 2 Ferricytochrome c [cytosol] + Water [cytosol] + 4 proton [extracellular space] | several | 1.9.3.1 | Phyllobacterium_sp._MAG_01__testmultiplegenomes.RAST.CDS.3349 and Phyllobacterium_sp._MAG_01__testmultiplegenomes.RAST.CDS.3345 and Phyllobacterium_sp._MAG_01__testmultiplegenomes.RAST.CDS.3344 | -
CYTBD: cytochrome oxidase bd (ubiquinol-8: 2 protons) | 2 proton [cytosol] + 0.5 O2 [cytosol] + Ubiquinol-8 [cytosol] -> Water [cytosol] + 2 proton [extracellular space] + Ubiquinone-8 [cytosol] | several | - | Phyllobacterium_sp._MAG_01__testmultiplegenomes.RAST.CDS.1292 or Phyllobacterium_sp._MAG_01__testmultiplegenomes.RAST.CDS.349 or Phyllobacterium_sp._MAG_01__testmultiplegenomes.RAST.CDS.1293 or ((Phyllobacterium_sp._MAG_01__testmultiplegenomes.RAST.CDS.595 or Phyllobacterium_sp._MAG_01__testmultiplegenomes.RAST.CDS.2607) and (Phyllobacterium_sp._MAG_01__testmultiplegenomes.RAST.CDS.2608 or Phyllobacterium_sp._MAG_01__testmultiplegenomes.RAST.CDS.596)) or Phyllobacterium_sp._MAG_01__testmultiplegenomes.RAST.CDS.1283 | -
FE2DH: Fe2 NAD oxidoreductase | 2 Fe2+ + proton + Nicotinamide adenine dinucleotide <-> 2 Fe3+ + Nicotinamide adenine dinucleotide - reduced | cytosol | - | - | -
bio1 | 0.00280616 10-Formyltetrahydrofolate + 0.00280616 2-Demethylmenaquinone 8 + 0.00280616 5-Methyltetrahydrofolate + 0.00280616 acyl carrier protein + 0.0250106 Peptidoglycan polymer (n subunits) + 0.00280616 Adenosylcobalamin + 0.427934 L-alanine + 0.00280616 S-Adenosyl-L-methionine + 0.246697 L-arginine + 0.200831 L-asparagine + 0.200831 L-aspartate + 40.1102 ATP + 0.00280616 Biotin + 0.00280616 calcium(2+) + 0.00280616 Chloride + 0.0311453 cardiolipin (tetraoctadecanoyl, n-C18:0) + 0.00280616 Coenzyme A + 0.00280616 Co2+ + 0.0250106 core oligosaccharide lipid A + 0.0841036 CTP + 0.00280616 Cu2+ + 0.0761465 L-cysteine + 0.0128152 dATP + 0.0192228 dCTP + 0.0192228 dGTP + DNA replication + 0.0128152 dTTP + 0.00280616 Flavin adenine dinucleotide oxidized + 0.00280616 Fe2+ + 0.00280616 Fe3+ + 0.00280616 FMN + 0.219088 L-glutamine + 0.219088 L-glutamate + 0.50987 Glycine + 0.00280616 Reduced glutathione + 0.135407 GTP + 35.5403 Water + 0.0792636 L-histidine + 0.241799 L-isoleucine + 0.00280616 potassium + 0.375389 L-leucine + 0.285438 L-lysine + 0.127801 L-methionine + 0.00280616 magnesium + 0.00280616 Mn2+ + 0.00280616 Menaquinone 8 + 0.00280616 Nicotinamide adenine dinucleotide + 0.00280616 Nicotinamide adenine dinucleotide phosphate + 0.0311453 phosphatidylethanolamine (dioctadecanoyl, n-C18:0) + 0.0311453 Phosphatidylglycerol (dioctadecanoyl, n-C18:0) + 0.154519 L-phenylalanine + 0.00280616 Protoheme + 0.184355 L-proline + Protein biosynthesis + 0.00280616 Putrescine + 0.00280616 Pyridoxal 5-phosphate + 0.00280616 Ubiquinone-8 + 0.00280616 Riboflavin + RNA transcription + 0.179456 L-serine + 0.00280616 Siroheme + 0.00280616 sulfate + 0.00280616 Spermidine + 0.00280616 5,6,7,8-Tetrahydrofolate + 0.00280616 Thiamine diphosphate + 0.211073 L-threonine + 0.0472019 L-tryptophan + 0.120677 L-tyrosine + 0.00280616 UDP-N-acetyl-alpha-D-glucosamine(2-) + 0.0250106 Undecaprenyl diphosphate + 0.0908319 UTP + 0.352233 L-valine + 0.00280616 Zinc -> 0.0250106 Peptidoglycan polymer (n-1 subunits) + 40 ADP + 0.00280616 apoprotein + Produced biomass + 0.00280616 Cobinamide + 0.00280616 5,6-Dimethylbenzimidazole + 40 proton + 39.9972 hydrogenphosphate + 0.484594 Diphosphate | cytosol | - | - | -
FRDOr: ferredoxin oxidoreductase | Reduced ferredoxin + Nicotinamide adenine dinucleotide phosphate <-> Oxidized ferredoxin + proton + Nicotinamide adenine dinucleotide phosphate - reduced | cytosol | - | Phyllobacterium_sp._MAG_01__testmultiplegenomes.RAST.CDS.262 | -
HYD1: hydrogenase (ubiquinone-8: 2 protons) | Hydrogen [cytosol] + 2 proton [cytosol] + Ubiquinone-8 [cytosol] -> 2 proton [extracellular space] + Ubiquinol-8 [cytosol] | several | - | Phyllobacterium_sp._MAG_01__testmultiplegenomes.RAST.CDS.2607 or Phyllobacterium_sp._MAG_01__testmultiplegenomes.RAST.CDS.595 | -
NADH5: NADH dehydrogenase (ubiquinone-8 ) | proton + Nicotinamide adenine dinucleotide - reduced + Ubiquinone-8 -> Nicotinamide adenine dinucleotide + Ubiquinol-8 | cytosol | - | Phyllobacterium_sp._MAG_01__testmultiplegenomes.RAST.CDS.2960 or Phyllobacterium_sp._MAG_01__testmultiplegenomes.RAST.CDS.841 or (Phyllobacterium_sp._MAG_01__testmultiplegenomes.RAST.CDS.2903 or Phyllobacterium_sp._MAG_01__testmultiplegenomes.RAST.CDS.3969) or (Phyllobacterium_sp._MAG_01__testmultiplegenomes.RAST.CDS.1631 or Phyllobacterium_sp._MAG_01__testmultiplegenomes.RAST.CDS.2660) | -
NADH6: NADH dehydrogenase (ubiquinone-8 & 3.5 protons) | 4.5 proton [cytosol] + Nicotinamide adenine dinucleotide - reduced [cytosol] + Ubiquinone-8 [cytosol] -> 3.5 proton [extracellular space] + Nicotinamide adenine dinucleotide [cytosol] + Ubiquinol-8 [cytosol] | several | 1.6.5.3 | Phyllobacterium_sp._MAG_01__testmultiplegenomes.RAST.CDS.3640 and Phyllobacterium_sp._MAG_01__testmultiplegenomes.RAST.CDS.3626 and Phyllobacterium_sp._MAG_01__testmultiplegenomes.RAST.CDS.3638 and Phyllobacterium_sp._MAG_01__testmultiplegenomes.RAST.CDS.3637 and Phyllobacterium_sp._MAG_01__testmultiplegenomes.RAST.CDS.3642 and (Phyllobacterium_sp._MAG_01__testmultiplegenomes.RAST.CDS.3632 or Phyllobacterium_sp._MAG_01__testmultiplegenomes.RAST.CDS.3630) and Phyllobacterium_sp._MAG_01__testmultiplegenomes.RAST.CDS.3628 and Phyllobacterium_sp._MAG_01__testmultiplegenomes.RAST.CDS.3635 and Phyllobacterium_sp._MAG_01__testmultiplegenomes.RAST.CDS.3629 and Phyllobacterium_sp._MAG_01__testmultiplegenomes.RAST.CDS.3639 and Phyllobacterium_sp._MAG_01__testmultiplegenomes.RAST.CDS.3631 and Phyllobacterium_sp._MAG_01__testmultiplegenomes.RAST.CDS.3634 and Phyllobacterium_sp._MAG_01__testmultiplegenomes.RAST.CDS.3627 and Phyllobacterium_sp._MAG_01__testmultiplegenomes.RAST.CDS.3641 | -
NADH9: NADH dehydrogenase (demethylmenaquinone-8 & 0 protons) | 2-Demethylmenaquinone 8 + proton + Nicotinamide adenine dinucleotide - reduced -> 2-Demethylmenaquinol 8 + Nicotinamide adenine dinucleotide | cytosol | - | Phyllobacterium_sp._MAG_01__testmultiplegenomes.RAST.CDS.841 | -
PPK2: polyphosphate kinase | ATP + Diphosphate -> ADP + triphosphate(5-) | cytosol | - | Phyllobacterium_sp._MAG_01__testmultiplegenomes.RAST.CDS.1248 | -
PPKr: polyphosphate kinase | ATP + hydrogenphosphate <-> ADP + Diphosphate | cytosol | - | Phyllobacterium_sp._MAG_01__testmultiplegenomes.RAST.CDS.1248 | -
CYTBD2: cytochrome oxidase bd (menaquinol-8: 2 protons) | 2 proton [cytosol] + Menaquinol 8 [cytosol] + 0.5 O2 [cytosol] -> Water [cytosol] + 2 proton [extracellular space] + Menaquinone 8 [cytosol] | several | - | (Phyllobacterium_sp._MAG_01__testmultiplegenomes.RAST.CDS.596 or Phyllobacterium_sp._MAG_01__testmultiplegenomes.RAST.CDS.2608) or Phyllobacterium_sp._MAG_01__testmultiplegenomes.RAST.CDS.1283 or Phyllobacterium_sp._MAG_01__testmultiplegenomes.RAST.CDS.1292 or (Phyllobacterium_sp._MAG_01__testmultiplegenomes.RAST.CDS.595 or Phyllobacterium_sp._MAG_01__testmultiplegenomes.RAST.CDS.2607) or Phyllobacterium_sp._MAG_01__testmultiplegenomes.RAST.CDS.349 or Phyllobacterium_sp._MAG_01__testmultiplegenomes.RAST.CDS.1293 | -
NADH10: NADH dehydrogenase (menaquinone-8 & 0 protons) | proton + Menaquinone 8 + Nicotinamide adenine dinucleotide - reduced -> Menaquinol 8 + Nicotinamide adenine dinucleotide | cytosol | - | Phyllobacterium_sp._MAG_01__testmultiplegenomes.RAST.CDS.841 | -